Mus musculus (SchroederLabWSU/ecMMU1868-TPS): Fatty acid oxidation (part 19 of 19)
Organism: Mus musculus
2837 reactions and 84 genes.

reaction | equation | compartment | EC | gene rule | PMID
EC:6.2.1.3 | Arachidonate [endoplasmic_reticulum] + ATP [endoplasmic_reticulum] + CoA [endoplasmic_reticulum] + 0.00105968 prot_A0A1B0GRS8 [cytoplasm] -> AMP [endoplasmic_reticulum] + Arachidonoyl Coenzyme A [endoplasmic_reticulum] + Diphosphate [endoplasmic_reticulum] | several | 6.2.1.15 | Acsl1 | -
EC:6.2.1.3 | Arachidonate [endoplasmic_reticulum] + ATP [endoplasmic_reticulum] + CoA [endoplasmic_reticulum] + 1.36311 prot_B1ARG5 [cytoplasm] -> AMP [endoplasmic_reticulum] + Arachidonoyl Coenzyme A [endoplasmic_reticulum] + Diphosphate [endoplasmic_reticulum] | several | 6.2.1.15 | Acsl6 | -
EC:6.2.1.3 | Arachidonate [endoplasmic_reticulum] + ATP [endoplasmic_reticulum] + CoA [endoplasmic_reticulum] + 1228.99 prot_A0A286YCF3 [cytoplasm] -> AMP [endoplasmic_reticulum] + Arachidonoyl Coenzyme A [endoplasmic_reticulum] + Diphosphate [endoplasmic_reticulum] | several | 6.2.1.15 | Acsl5 | -
EC:6.2.1.3 | ATP [endoplasmic_reticulum] + CoA [endoplasmic_reticulum] + Hexadecenoate (N-C16:1) [endoplasmic_reticulum] + 1.50764 prot_Q9QUJ7 [cytoplasm] -> AMP [endoplasmic_reticulum] + Palmitoleyl Coenzyme A [endoplasmic_reticulum] + Diphosphate [endoplasmic_reticulum] | several | - | Acsl4 | -
EC:6.2.1.3 | ATP [endoplasmic_reticulum] + CoA [endoplasmic_reticulum] + Hexadecenoate (N-C16:1) [endoplasmic_reticulum] + 14.3669 prot_D3Z4I4 [cytoplasm] -> AMP [endoplasmic_reticulum] + Palmitoleyl Coenzyme A [endoplasmic_reticulum] + Diphosphate [endoplasmic_reticulum] | several | - | Acsl3 | -
EC:6.2.1.3 | ATP [endoplasmic_reticulum] + CoA [endoplasmic_reticulum] + Hexadecenoate (N-C16:1) [endoplasmic_reticulum] + 8.96209 prot_Q2XU92 [cytoplasm] -> AMP [endoplasmic_reticulum] + Palmitoleyl Coenzyme A [endoplasmic_reticulum] + Diphosphate [endoplasmic_reticulum] | several | - | Acsbg2 | -
EC:6.2.1.3 | ATP [endoplasmic_reticulum] + CoA [endoplasmic_reticulum] + Hexadecenoate (N-C16:1) [endoplasmic_reticulum] + 5.5421 prot_O35488 [cytoplasm] -> AMP [endoplasmic_reticulum] + Palmitoleyl Coenzyme A [endoplasmic_reticulum] + Diphosphate [endoplasmic_reticulum] | several | - | Slc27a2 | -
EC:6.2.1.3 | ATP [endoplasmic_reticulum] + CoA [endoplasmic_reticulum] + Hexadecenoate (N-C16:1) [endoplasmic_reticulum] + 0.00151309 prot_A0A1B0GRS8 [cytoplasm] -> AMP [endoplasmic_reticulum] + Palmitoleyl Coenzyme A [endoplasmic_reticulum] + Diphosphate [endoplasmic_reticulum] | several | - | Acsl1 | -
EC:6.2.1.3 | ATP [endoplasmic_reticulum] + CoA [endoplasmic_reticulum] + Hexadecenoate (N-C16:1) [endoplasmic_reticulum] + 9.34967 prot_B1ARG5 [cytoplasm] -> AMP [endoplasmic_reticulum] + Palmitoleyl Coenzyme A [endoplasmic_reticulum] + Diphosphate [endoplasmic_reticulum] | several | - | Acsl6 | -
EC:6.2.1.3 | ATP [endoplasmic_reticulum] + CoA [endoplasmic_reticulum] + Hexadecenoate (N-C16:1) [endoplasmic_reticulum] + 2457.99 prot_A0A286YCF3 [cytoplasm] -> AMP [endoplasmic_reticulum] + Palmitoleyl Coenzyme A [endoplasmic_reticulum] + Diphosphate [endoplasmic_reticulum] | several | - | Acsl5 | -
Palmitoyl Coenzyme A Hydrolase | H2O + Hexacosanoyl Coenzyme A + 0.0101073 prot_G8DXH6 -> CoA + H+ + Cerotic Acid | cytoplasm | - | Acot7 | -
Fatty-acid--CoA ligase (n-C26:0) | ATP + CoA + Cerotic Acid + 0.00151309 prot_A0A1B0GRS8 -> AMP + Hexacosanoyl Coenzyme A + Diphosphate | cytoplasm | - | Acsl1 | -
Palmitoyl Coenzyme A Hydrolase | H2O + Hexacosanoyl Coenzyme A + 0.154952 prot_Q6P2K2 -> CoA + H+ + Cerotic Acid | cytoplasm | - | Acot2 | -
Palmitoyl Coenzyme A Hydrolase | H2O + Hexacosanoyl Coenzyme A + 0.145091 prot_Q91X34 -> CoA + H+ + Cerotic Acid | cytoplasm | - | Baat | -
Palmitoyl Coenzyme A Hydrolase | H2O + Hexacosanoyl Coenzyme A + 0.0567167 prot_A0A1Y7VK62 -> CoA + H+ + Cerotic Acid | cytoplasm | - | Acot4 | -
Palmitoyl Coenzyme A Hydrolase | H2O + Hexacosanoyl Coenzyme A + 0.0973861 prot_A0A1Y7VMZ4 -> CoA + H+ + Cerotic Acid | cytoplasm | - | Acot3 | -
Palmitoyl Coenzyme A Hydrolase | H2O + Hexacosanoyl Coenzyme A + 0.145987 prot_B2RTE4 -> CoA + H+ + Cerotic Acid | cytoplasm | - | Acot6 | -
Transport of Decanoate (n-C10:0) into the cell by diffusion | Decanoate (N-C10:0) [extracellular] + 0.561479 prot_O35488 [cytoplasm] -> Decanoate (N-C10:0) [cytoplasm] | several | - | Slc27a2 | -
Transport of Decanoate (n-C10:0) into the cell by diffusion (reversible) | Decanoate (N-C10:0) [cytoplasm] + 0.561479 prot_O35488 [cytoplasm] -> Decanoate (N-C10:0) [extracellular] | several | - | Slc27a2 | -
Transport of Decanoate (n-C10:0) into the E.R. by diffusion | Decanoate (N-C10:0) [cytoplasm] -> Decanoate (N-C10:0) [endoplasmic_reticulum] | several | - | - | -
Transport of Decanoate (n-C10:0) into the E.R. by diffusion (reversible) | Decanoate (N-C10:0) [endoplasmic_reticulum] -> Decanoate (N-C10:0) [cytoplasm] | several | - | - | -
Fatty acid omega oxidation(MC10-->w-OHMC10)er | Decanoate (N-C10:0) [endoplasmic_reticulum] + H+ [endoplasmic_reticulum] + NADPH [endoplasmic_reticulum] + Oxygen [endoplasmic_reticulum] + 38.9664 prot_Q99N16 [cytoplasm] + 38.9534 prot_Q99N19 [cytoplasm] -> H2O [endoplasmic_reticulum] + NADP+ [endoplasmic_reticulum] + W-Hydroxydecanoicacid [endoplasmic_reticulum] | several | - | Cyp4f18 and Cyp4f13 | -
Transport of w-hydroxydecanoic acid by diffusion | W-Hydroxydecanoicacid [endoplasmic_reticulum] -> W-Hydroxydecanoicacid [cytoplasm] | several | - | - | -
Fatty acid omega oxidation(w-OHMC10-->DC10)c | H2O + 2 NAD+ + W-Hydroxydecanoicacid + 0.578729 prot_A0A0G2JDX2 + 5.12172 prot_B1ATI0 -> 3 H+ + 2 NADH + Sebacicacid | cytoplasm | - | Adh5 and Aldh3a2 | -
Transport of w-hydroxydecanoic acid by diffusion (reversible) | W-Hydroxydecanoicacid [cytoplasm] -> W-Hydroxydecanoicacid [endoplasmic_reticulum] | several | - | - | -
Uptake of docosanoic acid by cells by diffusion | Docosanoic Acid [extracellular] -> Docosanoic Acid [cytoplasm] | several | - | - | -
Uptake of docosanoic acid by cells by diffusion (reversible) | Docosanoic Acid [cytoplasm] -> Docosanoic Acid [extracellular] | several | - | - | -
Transport of Docosanoic Acid by Diffusion | Docosanoic Acid [cytoplasm] -> Docosanoic Acid [endoplasmic_reticulum] | several | - | - | -
Transport of Docosanoic Acid by Diffusion (reversible) | Docosanoic Acid [endoplasmic_reticulum] -> Docosanoic Acid [cytoplasm] | several | - | - | -
Activation of docosanoic acid for transport | ATP + CoA + Docosanoic Acid + 386.645 prot_D3YZ56 -> AMP + Docosanoyl Coenzyme A + Diphosphate | cytoplasm | - | Acsbg1 | -
Activation of docosanoic acid for transport | ATP + CoA + Docosanoic Acid + 11.2521 prot_Q2XU92 -> AMP + Docosanoyl Coenzyme A + Diphosphate | cytoplasm | - | Acsbg2 | -
Fatty Acid Omega Oxidation by Hydroxylases (C22->C22Dc), Endoplasmatic Reticulum | Docosanoic Acid [endoplasmic_reticulum] + 2 H+ [endoplasmic_reticulum] + 3 NADPH [endoplasmic_reticulum] + 3 Oxygen [endoplasmic_reticulum] + 38.9664 prot_Q99N16 [cytoplasm] + 38.9534 prot_Q99N19 [cytoplasm] -> Docosanedioicacid [endoplasmic_reticulum] + 4 H2O [endoplasmic_reticulum] + 3 NADP+ [endoplasmic_reticulum] | several | - | Cyp4f18 and Cyp4f13 | -
Transport of Docosanedioic Acid by Diffusion | Docosanedioicacid [endoplasmic_reticulum] -> Docosanedioicacid [cytoplasm] | several | - | - | -
Transport of Docosanedioic Acid by Diffusion (reversible) | Docosanedioicacid [cytoplasm] -> Docosanedioicacid [endoplasmic_reticulum] | several | - | - | -
Excretion of Docosanedioic Acid | Docosanedioicacid [cytoplasm] -> Docosanedioicacid [extracellular] | several | - | - | -
Excretion of Docosanedioic Acid (reversible) | Docosanedioicacid [extracellular] -> Docosanedioicacid [cytoplasm] | several | - | - | -
Fatty Acid Omega Oxidation (C22->W-Ohc22), Endoplasmatic Reticulum | Docosanoic Acid [endoplasmic_reticulum] + H+ [endoplasmic_reticulum] + NADPH [endoplasmic_reticulum] + Oxygen [endoplasmic_reticulum] + 38.9664 prot_Q99N16 [cytoplasm] + 38.9534 prot_Q99N19 [cytoplasm] -> H2O [endoplasmic_reticulum] + NADP+ [endoplasmic_reticulum] + W-Hydroxydocosanoicacid [endoplasmic_reticulum] | several | - | Cyp4f18 and Cyp4f13 | -
Transport of W-Hydroxydocosanoic Acid by Diffusion | W-Hydroxydocosanoicacid [endoplasmic_reticulum] -> W-Hydroxydocosanoicacid [cytoplasm] | several | - | - | -
Fatty Acid Omega Oxidation (W-Ohc22->C22Dc) | H2O + 2 NAD+ + W-Hydroxydocosanoicacid + 0.578729 prot_A0A0G2JDX2 + 5.12172 prot_B1ATI0 -> Docosanedioicacid + 3 H+ + 2 NADH | cytoplasm | - | Adh5 and Aldh3a2 | -
Transport of W-Hydroxydocosanoic Acid by Diffusion (reversible) | W-Hydroxydocosanoicacid [cytoplasm] -> W-Hydroxydocosanoicacid [endoplasmic_reticulum] | several | - | - | -
Electron transfer flavoprotein | Electron Transfer Flavoprotein Oxidized [mitochondrion] + FADH2 [mitochondrion] + 0.121282 prot_A0A0U1RNK9 [cytoplasm] + 0.220204 prot_Q99LC5 [cytoplasm] -> Electron Transfer Flavoprotein Reduced [mitochondrion] + FAD [mitochondrion] | several | - | Etfb and Etfa | -
Electron transfer flavoprotein-ubiquinone oxidoreductase | Electron Transfer Flavoprotein Reduced [mitochondrion] + 0.0690617 prot_Q6PF96 [cytoplasm] + Ubiquinone-10 [mitochondrion] -> Electron Transfer Flavoprotein Oxidized [mitochondrion] + Ubiquinol-10 [mitochondrion] | several | - | Etfdh | -
Fatty-acid-CoA thioesterase (dodecanoate) | Lauroyl Coenzyme A + H2O + 214.153 prot_G8DXH6 -> CoA + Dodecanoic Acid + H+ | cytoplasm | 3.1.2.2 | Acot7 | -
Fatty-acid-CoA thioesterase (dodecanoate) | Lauroyl Coenzyme A + H2O + 0.154952 prot_Q6P2K2 -> CoA + Dodecanoic Acid + H+ | cytoplasm | 3.1.2.2 | Acot2 | -
Fatty-acid-CoA thioesterase (dodecanoate) | Lauroyl Coenzyme A + H2O + 0.145091 prot_Q91X34 -> CoA + Dodecanoic Acid + H+ | cytoplasm | 3.1.2.2 | Baat | -
Fatty-acid-CoA thioesterase (dodecanoate) | Lauroyl Coenzyme A + H2O + 5.04168 prot_A0A1Y7VK62 -> CoA + Dodecanoic Acid + H+ | cytoplasm | 3.1.2.2 | Acot4 | -
Fatty-acid-CoA thioesterase (dodecanoate) | Lauroyl Coenzyme A + H2O + 1.42252 prot_A0A1Y7VMZ4 -> CoA + Dodecanoic Acid + H+ | cytoplasm | 3.1.2.2 | Acot3 | -
Fatty-acid-CoA thioesterase (dodecanoate) | Lauroyl Coenzyme A + H2O + 3.06292 prot_B2RTE4 -> CoA + Dodecanoic Acid + H+ | cytoplasm | 3.1.2.2 | Acot6 | -
Fatty-acid-CoA thioesterase (hexadecanoate) | H2O + Palmitoyl Coenzyme A (N-C16:0 Coenzyme A) + 0.910841 prot_standard -> CoA + H+ + Hexadecanoate (N-C16:0) | cytoplasm | 3.1.2.2, 3.1.2.22 | - | -
Fatty acid  CoA ligase  hexadecanoate | ATP + CoA + Hexadecanoate (N-C16:0) + 14.3669 prot_D3Z4I4 -> AMP + Palmitoyl Coenzyme A (N-C16:0 Coenzyme A) + Diphosphate | cytoplasm | 6.2.1.3 | Acsl3 | -
Fatty acid  CoA ligase  hexadecanoate | ATP + CoA + Hexadecanoate (N-C16:0) + 2457.99 prot_A0A286YCF3 -> AMP + Palmitoyl Coenzyme A (N-C16:0 Coenzyme A) + Diphosphate | cytoplasm | 6.2.1.3 | Acsl5 | -
Fatty acid  CoA ligase  hexadecanoate | ATP + CoA + Hexadecanoate (N-C16:0) + 0.00151309 prot_A0A1B0GRS8 -> AMP + Palmitoyl Coenzyme A (N-C16:0 Coenzyme A) + Diphosphate | cytoplasm | 6.2.1.3 | Acsl1 | -
Fatty acid  CoA ligase  hexadecanoate | ATP + CoA + Hexadecanoate (N-C16:0) + 1.50764 prot_Q9QUJ7 -> AMP + Palmitoyl Coenzyme A (N-C16:0 Coenzyme A) + Diphosphate | cytoplasm | 6.2.1.3 | Acsl4 | -
Fatty acid  CoA ligase  hexadecanoate | ATP + CoA + Hexadecanoate (N-C16:0) + 12.4655 prot_Q2XU92 -> AMP + Palmitoyl Coenzyme A (N-C16:0 Coenzyme A) + Diphosphate | cytoplasm | 6.2.1.3 | Acsbg2 | -
Fatty-acid-CoA thioesterase (hexadecenoate) | H2O + Palmitoleyl Coenzyme A + 214.153 prot_G8DXH6 -> CoA + H+ + Hexadecenoate (N-C16:1) | cytoplasm | - | Acot7 | -
Fatty acid  CoA ligase  hexadecenoate | ATP + CoA + Hexadecenoate (N-C16:1) + 0.00151309 prot_A0A1B0GRS8 -> AMP + Palmitoleyl Coenzyme A + Diphosphate | cytoplasm | - | Acsl1 | -
Fatty-acid-CoA thioesterase (hexadecenoate) | H2O + Palmitoleyl Coenzyme A + 0.154952 prot_Q6P2K2 -> CoA + H+ + Hexadecenoate (N-C16:1) | cytoplasm | - | Acot2 | -
Fatty acid  CoA ligase  hexadecenoate | ATP + CoA + Hexadecenoate (N-C16:1) + 8.96209 prot_Q2XU92 -> AMP + Palmitoleyl Coenzyme A + Diphosphate | cytoplasm | - | Acsbg2 | -
Fatty-acid-CoA thioesterase (hexadecenoate) | H2O + Palmitoleyl Coenzyme A + 0.145091 prot_Q91X34 -> CoA + H+ + Hexadecenoate (N-C16:1) | cytoplasm | - | Baat | -
EC:6.2.1.3 | ATP + CoA + Hexadecenoate (N-C16:1) + 1.50764 prot_Q9QUJ7 -> AMP + Trans-Hexadec-2-Enoyl Coenzyme A + Diphosphate | cytoplasm | - | Acsl4 | -
EC:6.2.1.3 | ATP + CoA + Hexadecenoate (N-C16:1) + 14.3669 prot_D3Z4I4 -> AMP + Trans-Hexadec-2-Enoyl Coenzyme A + Diphosphate | cytoplasm | - | Acsl3 | -
EC:6.2.1.3 | ATP + CoA + Hexadecenoate (N-C16:1) + 8.96209 prot_Q2XU92 -> AMP + Trans-Hexadec-2-Enoyl Coenzyme A + Diphosphate | cytoplasm | - | Acsbg2 | -
EC:6.2.1.3 | ATP + CoA + Hexadecenoate (N-C16:1) + 5.5421 prot_O35488 -> AMP + Trans-Hexadec-2-Enoyl Coenzyme A + Diphosphate | cytoplasm | - | Slc27a2 | -
EC:6.2.1.3 | ATP + CoA + Hexadecenoate (N-C16:1) + 0.00151309 prot_A0A1B0GRS8 -> AMP + Trans-Hexadec-2-Enoyl Coenzyme A + Diphosphate | cytoplasm | - | Acsl1 | -
EC:6.2.1.3 | ATP + CoA + Hexadecenoate (N-C16:1) + 9.34967 prot_B1ARG5 -> AMP + Trans-Hexadec-2-Enoyl Coenzyme A + Diphosphate | cytoplasm | - | Acsl6 | -
EC:6.2.1.3 | ATP + CoA + Hexadecenoate (N-C16:1) + 2457.99 prot_A0A286YCF3 -> AMP + Trans-Hexadec-2-Enoyl Coenzyme A + Diphosphate | cytoplasm | - | Acsl5 | -
Fatty-acid-CoA thioesterase (hexadecenoate) | H2O + Palmitoleyl Coenzyme A + 5.0782 prot_A0A1Y7VK62 -> CoA + H+ + Hexadecenoate (N-C16:1) | cytoplasm | - | Acot4 | -
Fatty-acid-CoA thioesterase (hexadecenoate) | H2O + Palmitoleyl Coenzyme A + 1.00602 prot_A0A1Y7VMZ4 -> CoA + H+ + Hexadecenoate (N-C16:1) | cytoplasm | - | Acot3 | -
Fatty-acid-CoA thioesterase (hexadecenoate) | H2O + Palmitoleyl Coenzyme A + 3.2537 prot_B2RTE4 -> CoA + H+ + Hexadecenoate (N-C16:1) | cytoplasm | - | Acot6 | -
Fatty-acid--CoA ligase | ATP + CoA + Dihomo-Gamma-Linolenate + 0.00151309 prot_A0A1B0GRS8 -> AMP + Dihomo-Gamma-Linolenyl Coenzyme A + Diphosphate | cytoplasm | - | Acsl1 | -
Palmitoyl Coenzyme A Hydrolase | Dihomo-Gamma-Linolenyl Coenzyme A + H2O + 0.0101073 prot_G8DXH6 -> CoA + Dihomo-Gamma-Linolenate + H+ | cytoplasm | - | Acot7 | -
Palmitoyl Coenzyme A Hydrolase | Dihomo-Gamma-Linolenyl Coenzyme A + H2O + 0.154952 prot_Q6P2K2 -> CoA + Dihomo-Gamma-Linolenate + H+ | cytoplasm | - | Acot2 | -
Palmitoyl Coenzyme A Hydrolase | Dihomo-Gamma-Linolenyl Coenzyme A + H2O + 0.145091 prot_Q91X34 -> CoA + Dihomo-Gamma-Linolenate + H+ | cytoplasm | - | Baat | -
Palmitoyl Coenzyme A Hydrolase | Dihomo-Gamma-Linolenyl Coenzyme A + H2O + 0.0567167 prot_A0A1Y7VK62 -> CoA + Dihomo-Gamma-Linolenate + H+ | cytoplasm | - | Acot4 | -
Palmitoyl Coenzyme A Hydrolase | Dihomo-Gamma-Linolenyl Coenzyme A + H2O + 0.0973861 prot_A0A1Y7VMZ4 -> CoA + Dihomo-Gamma-Linolenate + H+ | cytoplasm | - | Acot3 | -
Palmitoyl Coenzyme A Hydrolase | Dihomo-Gamma-Linolenyl Coenzyme A + H2O + 0.145987 prot_B2RTE4 -> CoA + Dihomo-Gamma-Linolenate + H+ | cytoplasm | - | Acot6 | -
RE3104 (reversible) | Dihomo-Gamma-Linolenyl Coenzyme A + NADP+ + 0.910841 prot_standard -> Trans-2-Cis,Cis,Cis-8,11,14-Eicosatetraenoyl Coenzyme A + H+ + NADPH | cytoplasm | - | - | -
RE3104 | Trans-2-Cis,Cis,Cis-8,11,14-Eicosatetraenoyl Coenzyme A + H+ + NADPH + 0.910841 prot_standard -> Dihomo-Gamma-Linolenyl Coenzyme A + NADP+ | cytoplasm | - | - | -
Fatty-acid--CoA ligase | ATP + CoA + (4Z,7Z,10Z,13Z,16Z)-Docosa-4,7,10,13,16-Pentaenoic Acid + 0.000796242 prot_A0A1B0GRS8 -> AMP + (4Z,7Z,10Z,13Z,16Z)-Docosapentaenoyl Coenzyme A + Diphosphate | cytoplasm | - | Acsl1 | -
Palmitoyl Coenzyme A Hydrolase | (4Z,7Z,10Z,13Z,16Z)-Docosapentaenoyl Coenzyme A + H2O + 0.0101073 prot_G8DXH6 -> CoA + (4Z,7Z,10Z,13Z,16Z)-Docosa-4,7,10,13,16-Pentaenoic Acid + H+ | cytoplasm | - | Acot7 | -
Palmitoyl Coenzyme A Hydrolase | (4Z,7Z,10Z,13Z,16Z)-Docosapentaenoyl Coenzyme A + H2O + 0.154952 prot_Q6P2K2 -> CoA + (4Z,7Z,10Z,13Z,16Z)-Docosa-4,7,10,13,16-Pentaenoic Acid + H+ | cytoplasm | - | Acot2 | -
Palmitoyl Coenzyme A Hydrolase | (4Z,7Z,10Z,13Z,16Z)-Docosapentaenoyl Coenzyme A + H2O + 0.145091 prot_Q91X34 -> CoA + (4Z,7Z,10Z,13Z,16Z)-Docosa-4,7,10,13,16-Pentaenoic Acid + H+ | cytoplasm | - | Baat | -
Palmitoyl Coenzyme A Hydrolase | (4Z,7Z,10Z,13Z,16Z)-Docosapentaenoyl Coenzyme A + H2O + 0.0567167 prot_A0A1Y7VK62 -> CoA + (4Z,7Z,10Z,13Z,16Z)-Docosa-4,7,10,13,16-Pentaenoic Acid + H+ | cytoplasm | - | Acot4 | -
Palmitoyl Coenzyme A Hydrolase | (4Z,7Z,10Z,13Z,16Z)-Docosapentaenoyl Coenzyme A + H2O + 0.0973861 prot_A0A1Y7VMZ4 -> CoA + (4Z,7Z,10Z,13Z,16Z)-Docosa-4,7,10,13,16-Pentaenoic Acid + H+ | cytoplasm | - | Acot3 | -
Palmitoyl Coenzyme A Hydrolase | (4Z,7Z,10Z,13Z,16Z)-Docosapentaenoyl Coenzyme A + H2O + 0.145987 prot_B2RTE4 -> CoA + (4Z,7Z,10Z,13Z,16Z)-Docosa-4,7,10,13,16-Pentaenoic Acid + H+ | cytoplasm | - | Acot6 | -
Fatty-acid--CoA ligase | ATP + CoA + 0.000636476 prot_A0A1B0GRS8 + 6Z,9Z,12Z,15Z,18Z,21Z-Tetracosahexaenoic Acid -> AMP + Diphosphate + Tetracosa-6,9,12,15,18,21-All-Cis-Hexaenoyl Coenzyme A | cytoplasm | - | Acsl1 | -
Palmitoyl Coenzyme A Hydrolase | H2O + 0.0101073 prot_G8DXH6 + Tetracosa-6,9,12,15,18,21-All-Cis-Hexaenoyl Coenzyme A -> CoA + H+ + 6Z,9Z,12Z,15Z,18Z,21Z-Tetracosahexaenoic Acid | cytoplasm | - | Acot7 | -
Palmitoyl Coenzyme A Hydrolase | H2O + 0.154952 prot_Q6P2K2 + Tetracosa-6,9,12,15,18,21-All-Cis-Hexaenoyl Coenzyme A -> CoA + H+ + 6Z,9Z,12Z,15Z,18Z,21Z-Tetracosahexaenoic Acid | cytoplasm | - | Acot2 | -
Palmitoyl Coenzyme A Hydrolase | H2O + 0.145091 prot_Q91X34 + Tetracosa-6,9,12,15,18,21-All-Cis-Hexaenoyl Coenzyme A -> CoA + H+ + 6Z,9Z,12Z,15Z,18Z,21Z-Tetracosahexaenoic Acid | cytoplasm | - | Baat | -
Palmitoyl Coenzyme A Hydrolase | H2O + 0.0567167 prot_A0A1Y7VK62 + Tetracosa-6,9,12,15,18,21-All-Cis-Hexaenoyl Coenzyme A -> CoA + H+ + 6Z,9Z,12Z,15Z,18Z,21Z-Tetracosahexaenoic Acid | cytoplasm | - | Acot4 | -
Palmitoyl Coenzyme A Hydrolase | H2O + 0.0973861 prot_A0A1Y7VMZ4 + Tetracosa-6,9,12,15,18,21-All-Cis-Hexaenoyl Coenzyme A -> CoA + H+ + 6Z,9Z,12Z,15Z,18Z,21Z-Tetracosahexaenoic Acid | cytoplasm | - | Acot3 | -
Palmitoyl Coenzyme A Hydrolase | H2O + 0.145987 prot_B2RTE4 + Tetracosa-6,9,12,15,18,21-All-Cis-Hexaenoyl Coenzyme A -> CoA + H+ + 6Z,9Z,12Z,15Z,18Z,21Z-Tetracosahexaenoic Acid | cytoplasm | - | Acot6 | -
Fatty Acid Beta Oxidation (C11Br->C9Br), Peroxisomal | CoA [peroxisome] + 3 H2O [peroxisome] + NAD+ [peroxisome] + Oxygen [peroxisome] + 0.00507068 prot_A0A0J9YVH1 [cytoplasm] + 0.0245315 prot_P51660 [cytoplasm] + 0.0135787 prot_Q8VCH0 [cytoplasm] + 0.00989228 prot_Q9R0Z4 [cytoplasm] + 2,6,10-Trimethyl Undecanoyl Coenzyme A [peroxisome] -> 4,8 Dimethylnonanoyl Coenzyme A [peroxisome] + 2 Hydrogen Peroxide [peroxisome] + H+ [peroxisome] + NADH [peroxisome] + Propanoyl Coenzyme A [peroxisome] | several | - | Acox3 and Ehhadh and Hsd17b4 and Acaa1b | -
Fatty Acid Beta Oxidation (C13Br->C11Br), Peroxisomal | CoA [peroxisome] + H2O [peroxisome] + NAD+ [peroxisome] + Oxygen [peroxisome] + 0.00507068 prot_A0A0J9YVH1 [cytoplasm] + 0.0245315 prot_P51660 [cytoplasm] + 0.0135787 prot_Q8VCH0 [cytoplasm] + 0.00989228 prot_Q9R0Z4 [cytoplasm] + 4,8,12-Trimethyl Tridecanoyl Coenzyme A [peroxisome] -> Acetyl Coenzyme A [peroxisome] + Hydrogen Peroxide [peroxisome] + H+ [peroxisome] + NADH [peroxisome] + 2,6,10-Trimethyl Undecanoyl Coenzyme A [peroxisome] | several | - | Acox3 and Ehhadh and Hsd17b4 and Acaa1b | -
Fatty acid activation(C15)x | ATP [peroxisome] + CoA [peroxisome] + Pristanic Acid [peroxisome] + 5.5421 prot_O35488 [cytoplasm] -> AMP [peroxisome] + Diphosphate [peroxisome] + Pristanoyl Coenzyme A [peroxisome] | several | - | Slc27a2 | -
Fatty Acid Beta Oxidation (C15Br->C13Br), Peroxisomal | CoA [peroxisome] + H2O [peroxisome] + NAD+ [peroxisome] + Oxygen [peroxisome] + Pristanoyl Coenzyme A [peroxisome] + 0.00507068 prot_A0A0J9YVH1 [cytoplasm] + 0.0245315 prot_P51660 [cytoplasm] + 0.0135787 prot_Q8VCH0 [cytoplasm] + 0.00989228 prot_Q9R0Z4 [cytoplasm] -> Hydrogen Peroxide [peroxisome] + H+ [peroxisome] + NADH [peroxisome] + Propanoyl Coenzyme A [peroxisome] + 4,8,12-Trimethyl Tridecanoyl Coenzyme A [peroxisome] | several | - | Acox3 and Ehhadh and Hsd17b4 and Acaa1b | -
Alpha-Methylacyl Coenzyme A Racemase (reversible) | Pristanoyl Coenzyme A [peroxisome] + 0.190221 prot_O09174 [cytoplasm] -> (2R)-Pristanoyl Coenzyme A [peroxisome] | several | - | Amacr | -
Alpha-Methylacyl Coenzyme A Racemase | (2R)-Pristanoyl Coenzyme A [peroxisome] + 0.190221 prot_O09174 [cytoplasm] -> Pristanoyl Coenzyme A [peroxisome] | several | - | Amacr | -
Peroxisomal lumped long chain fatty acid oxidation | 3 CoA [peroxisome] + 3 H2O [peroxisome] + 3 NAD+ [peroxisome] + 2 Oxygen [peroxisome] + Pristanoyl Coenzyme A [peroxisome] + 0.00507068 prot_A0A0J9YVH1 [cytoplasm] + 0.0245315 prot_P51660 [cytoplasm] + 0.0135787 prot_Q8VCH0 [cytoplasm] + 0.00989228 prot_Q9R0Z4 [cytoplasm] -> Acetyl Coenzyme A [peroxisome] + 4,8 Dimethylnonanoyl Coenzyme A [peroxisome] + 2 Hydrogen Peroxide [peroxisome] + 3 H+ [peroxisome] + 3 NADH [peroxisome] + 2 Propanoyl Coenzyme A [peroxisome] | several | - | Hsd17b4 and Acox3 and Acaa1b and Ehhadh | -
Peroxisomal acyl-CoA thioesterase | H2O [peroxisome] + Pristanoyl Coenzyme A [peroxisome] + 0.154952 prot_Q6P2K2 [cytoplasm] -> CoA [peroxisome] + H+ [peroxisome] + Pristanic Acid [peroxisome] | several | - | Acot2 | -
Long-Chain-Fatty-Acid- Coenzyme A Ligase | ATP [peroxisome] + CoA [peroxisome] + Pristanic Acid [peroxisome] + 5.5421 prot_O35488 [cytoplasm] -> (2S)-Pristanoyl Coenzyme A [peroxisome] + AMP [peroxisome] + Diphosphate [peroxisome] | several | - | Slc27a2 | -
Alpha-Methylacyl Coenzyme A Racemase | (2S)-Pristanoyl Coenzyme A [peroxisome] + 0.190221 prot_O09174 [cytoplasm] -> (2R)-Pristanoyl Coenzyme A [peroxisome] | several | - | Amacr | -
Alpha-Methylacyl Coenzyme A Racemase (reversible) | (2R)-Pristanoyl Coenzyme A [peroxisome] + 0.190221 prot_O09174 [cytoplasm] -> (2S)-Pristanoyl Coenzyme A [peroxisome] | several | - | Amacr | -
Acyl Coenzyme A Oxidase | (2S)-Pristanoyl Coenzyme A [peroxisome] + Oxygen [peroxisome] + 1.31516 prot_A0A0J9YVH1 [cytoplasm] -> Trans-2,3-Dehydropristanoyl Coenzyme A [peroxisome] + Hydrogen Peroxide [peroxisome] | several | - | Acox3 | -
Enoyl Coenzyme A Hydratase | Trans-2,3-Dehydropristanoyl Coenzyme A [peroxisome] + H2O [peroxisome] + 0.95741 prot_Q9R0Z4 [cytoplasm] -> 3(R)-Hydroxy-Pristanoyl Coenzyme A [peroxisome] | several | - | Ehhadh | -
Enoyl Coenzyme A Hydratase (reversible) | 3(R)-Hydroxy-Pristanoyl Coenzyme A [peroxisome] + 0.95741 prot_Q9R0Z4 [cytoplasm] -> Trans-2,3-Dehydropristanoyl Coenzyme A [peroxisome] + H2O [peroxisome] | several | - | Ehhadh | -
3-Hydroxyacyl Coenzyme A Dehydrogenase | 3(R)-Hydroxy-Pristanoyl Coenzyme A [peroxisome] + NAD+ [peroxisome] + 0.112645 prot_P51660 [cytoplasm] -> 3-Oxopristanoyl Coenzyme A [peroxisome] + H+ [peroxisome] + NADH [peroxisome] | several | - | Hsd17b4 | -
4, 8, 12-Trimethyltridecanoyl Coenzyme A:Propanoyl Coenzyme A C2-4, 8, 12-Trimethyltridecanoyltransferase | 3-Oxopristanoyl Coenzyme A [peroxisome] + CoA [peroxisome] + 0.0135787 prot_Q8VCH0 [cytoplasm] -> Propanoyl Coenzyme A [peroxisome] + 4,8,12-Trimethyl Tridecanoyl Coenzyme A [peroxisome] | several | - | Acaa1b | -
4, 8, 12-Trimethyltridecanoyl Coenzyme A:Propanoyl Coenzyme A C2-4, 8, 12-Trimethyltridecanoyltransferase | 3-Oxopristanoyl Coenzyme A [peroxisome] + CoA [peroxisome] + 11.1368 prot_Q6PER8 [cytoplasm] -> Propanoyl Coenzyme A [peroxisome] + 4,8,12-Trimethyl Tridecanoyl Coenzyme A [peroxisome] | several | - | Myo5b | -
3-Hydroxyacyl Coenzyme A Dehydrogenase (reversible) | 3-Oxopristanoyl Coenzyme A [peroxisome] + H+ [peroxisome] + NADH [peroxisome] + 0.112645 prot_P51660 [cytoplasm] -> 3(R)-Hydroxy-Pristanoyl Coenzyme A [peroxisome] + NAD+ [peroxisome] | several | - | Hsd17b4 | -
3-Hydroxyacyl Coenzyme A Dehydrogenase | 3(R)-Hydroxy-Pristanoyl Coenzyme A [peroxisome] + NAD+ [peroxisome] + 0.137958 prot_Q9R0Z4 [cytoplasm] -> 3-Oxopristanoyl Coenzyme A [peroxisome] + H+ [peroxisome] + NADH [peroxisome] | several | - | Ehhadh | -
3-Hydroxyacyl Coenzyme A Dehydrogenase (reversible) | 3-Oxopristanoyl Coenzyme A [peroxisome] + H+ [peroxisome] + NADH [peroxisome] + 0.134607 prot_Q9R0Z4 [cytoplasm] -> 3(R)-Hydroxy-Pristanoyl Coenzyme A [peroxisome] + NAD+ [peroxisome] | several | - | Ehhadh | -
Acyl Coenzyme A Oxidase | (2S)-Pristanoyl Coenzyme A [peroxisome] + Oxygen [peroxisome] + 1.83782 prot_E9Q5T5 [cytoplasm] -> Trans-2,3-Dehydropristanoyl Coenzyme A [peroxisome] + Hydrogen Peroxide [peroxisome] | several | - | Acox2 | -
Acyl Coenzyme A Oxidase | (2S)-Pristanoyl Coenzyme A [peroxisome] + Oxygen [peroxisome] + 5.60607 prot_A2A848 [cytoplasm] -> Trans-2,3-Dehydropristanoyl Coenzyme A [peroxisome] + Hydrogen Peroxide [peroxisome] | several | - | Acox1 | -
Long-Chain-Fatty-Acid- Coenzyme A Ligase | ATP [peroxisome] + CoA [peroxisome] + Pristanic Acid [peroxisome] + 1.50764 prot_Q9QUJ7 [cytoplasm] -> (2S)-Pristanoyl Coenzyme A [peroxisome] + AMP [peroxisome] + Diphosphate [peroxisome] | several | - | Acsl4 | -
Long-Chain-Fatty-Acid- Coenzyme A Ligase | ATP [peroxisome] + CoA [peroxisome] + Pristanic Acid [peroxisome] + 14.3669 prot_D3Z4I4 [cytoplasm] -> (2S)-Pristanoyl Coenzyme A [peroxisome] + AMP [peroxisome] + Diphosphate [peroxisome] | several | - | Acsl3 | -
Long-Chain-Fatty-Acid- Coenzyme A Ligase | ATP [peroxisome] + CoA [peroxisome] + Pristanic Acid [peroxisome] + 0.00151309 prot_A0A1B0GRS8 [cytoplasm] -> (2S)-Pristanoyl Coenzyme A [peroxisome] + AMP [peroxisome] + Diphosphate [peroxisome] | several | - | Acsl1 | -
Long-Chain-Fatty-Acid- Coenzyme A Ligase | ATP [peroxisome] + CoA [peroxisome] + Pristanic Acid [peroxisome] + 2457.99 prot_A0A286YCF3 [cytoplasm] -> (2S)-Pristanoyl Coenzyme A [peroxisome] + AMP [peroxisome] + Diphosphate [peroxisome] | several | - | Acsl5 | -
Long-Chain-Fatty-Acid- Coenzyme A Ligase | ATP [peroxisome] + CoA [peroxisome] + Pristanic Acid [peroxisome] + 9.34967 prot_B1ARG5 [cytoplasm] -> (2S)-Pristanoyl Coenzyme A [peroxisome] + AMP [peroxisome] + Diphosphate [peroxisome] | several | - | Acsl6 | -
Long-Chain-Aldehyde Dehydrogenase (reversible) | 2 H+ [peroxisome] + NADH [peroxisome] + Pristanic Acid [peroxisome] + 0.910841 prot_standard [cytoplasm] -> H2O [peroxisome] + NAD+ [peroxisome] + Pristanal [peroxisome] | several | - | - | -
Long-Chain-Aldehyde Dehydrogenase | H2O [peroxisome] + NAD+ [peroxisome] + Pristanal [peroxisome] + 0.910841 prot_standard [cytoplasm] -> 2 H+ [peroxisome] + NADH [peroxisome] + Pristanic Acid [peroxisome] | several | - | - | -
RE3079X | ATP [peroxisome] + CoA [peroxisome] + Pristanic Acid [peroxisome] + 5.5421 prot_O35488 [cytoplasm] -> (2R)-Pristanoyl Coenzyme A [peroxisome] + AMP [peroxisome] + Diphosphate [peroxisome] | several | - | Slc27a2 | -
Fatty acid alpha oxidation(2-Hydroxyphytanoyl-CoA)(nadp)x | H2O [peroxisome] + NADP+ [peroxisome] + 2-Hydroxyphytanoyl Coenzyme A [peroxisome] + 0.160726 prot_A0A2I3BRS0 [cytoplasm] + 0.758969 prot_B1ATI0 [cytoplasm] -> Formyl Coenzyme A [peroxisome] + 2 H+ [peroxisome] + NADPH [peroxisome] + Pristanic Acid [peroxisome] | several | - | Hacl1 and Aldh3a2 | -
Fatty acid alpha oxidation(2-Hydroxyphytanoyl-CoA)(nad)x | H2O [peroxisome] + NAD+ [peroxisome] + 2-Hydroxyphytanoyl Coenzyme A [peroxisome] + 0.160726 prot_A0A2I3BRS0 [cytoplasm] + 0.758969 prot_B1ATI0 [cytoplasm] -> Formyl Coenzyme A [peroxisome] + 2 H+ [peroxisome] + NADH [peroxisome] + Pristanic Acid [peroxisome] | several | - | Hacl1 and Aldh3a2 | -
Phyt fatty acid activation | ATP [peroxisome] + CoA [peroxisome] + Phytanate [peroxisome] + 5.5421 prot_O35488 [cytoplasm] -> AMP [peroxisome] + Phytanoyl Coenzyme A [peroxisome] + Diphosphate [peroxisome] | several | 6.2.1.24 | Slc27a2 | -
Phytanoyl-CoA dioxygenase, peroxisomal | 2-Oxoglutarate [peroxisome] + Oxygen [peroxisome] + Phytanoyl Coenzyme A [peroxisome] + 64114.2 prot_O35386 [cytoplasm] -> CO2 [peroxisome] + 2-Hydroxyphytanoyl Coenzyme A [peroxisome] + Succinate [peroxisome] | several | 1.14.11.18 | Phyh | -
2-Hydroxyphytanoyl Coenzyme A Lyase | 2-Hydroxyphytanoyl Coenzyme A [peroxisome] + 0.160726 prot_A0A2I3BRS0 [cytoplasm] -> Formyl Coenzyme A [peroxisome] + Pristanal [peroxisome] | several | - | Hacl1 | -
Peroxisomal acyl-CoA thioesterase | H2O [peroxisome] + Phytanoyl Coenzyme A [peroxisome] + 0.154952 prot_Q6P2K2 [cytoplasm] -> CoA [peroxisome] + H+ [peroxisome] + Phytanate [peroxisome] | several | - | Acot2 | -
Transport of Glutaryl Coenzyme A from Mitochondria into Cytosol | Glutaryl Coenzyme A [mitochondrion] + 0.00599241 prot_D3Z563 [cytoplasm] -> Glutaryl Coenzyme A [cytoplasm] | several | - | Dbi | -
Transport of Glutaryl Coenzyme A from Mitochondria into Cytosol (reversible) | Glutaryl Coenzyme A [cytoplasm] + 0.00599241 prot_D3Z563 [cytoplasm] -> Glutaryl Coenzyme A [mitochondrion] | several | - | Dbi | -
Alpha-Methylacyl Coenzyme A Racemase | 25(S)-Trihydroxycoprostanoyl Coenzyme A [mitochondrion] + 0.190221 prot_O09174 [cytoplasm] -> (25R)-3Alpha,7Alpha,12Alpha-Trihydroxy-5Beta-Cholestan-26-Oyl Coenzyme A [mitochondrion] | several | - | Amacr | -
Alpha-Methylacyl Coenzyme A Racemase (reversible) | (25R)-3Alpha,7Alpha,12Alpha-Trihydroxy-5Beta-Cholestan-26-Oyl Coenzyme A [mitochondrion] + 0.190221 prot_O09174 [cytoplasm] -> 25(S)-Trihydroxycoprostanoyl Coenzyme A [mitochondrion] | several | - | Amacr | -
Acyl Coenzyme A Oxidase | 25(S)-Trihydroxycoprostanoyl Coenzyme A [mitochondrion] + Oxygen [mitochondrion] + 5.60607 prot_A2A848 [cytoplasm] -> 3Alpha,7Alpha,12Alpha-Trihydroxy-5Beta-Cholest-24-Enoyl Coenzyme A [mitochondrion] + Hydrogen Peroxide [mitochondrion] | several | - | Acox1 | -
Alpha-Methylacyl Coenzyme A Racemase | 25(S)-Trihydroxycoprostanoyl Coenzyme A [peroxisome] + 0.190221 prot_O09174 [cytoplasm] -> (25R)-3Alpha,7Alpha,12Alpha-Trihydroxy-5Beta-Cholestan-26-Oyl Coenzyme A [peroxisome] | several | - | Amacr | -
Alpha-Methylacyl Coenzyme A Racemase (reversible) | (25R)-3Alpha,7Alpha,12Alpha-Trihydroxy-5Beta-Cholestan-26-Oyl Coenzyme A [peroxisome] + 0.190221 prot_O09174 [cytoplasm] -> 25(S)-Trihydroxycoprostanoyl Coenzyme A [peroxisome] | several | - | Amacr | -
Acyl Coenzyme A Oxidase | 25(S)-Trihydroxycoprostanoyl Coenzyme A [peroxisome] + Oxygen [peroxisome] + 1.31516 prot_A0A0J9YVH1 [cytoplasm] -> 3Alpha,7Alpha,12Alpha-Trihydroxy-5Beta-Cholest-24-Enoyl Coenzyme A [peroxisome] + Hydrogen Peroxide [peroxisome] | several | - | Acox3 | -
Acyl Coenzyme A Oxidase | 25(S)-Trihydroxycoprostanoyl Coenzyme A [peroxisome] + Oxygen [peroxisome] + 1.83782 prot_E9Q5T5 [cytoplasm] -> 3Alpha,7Alpha,12Alpha-Trihydroxy-5Beta-Cholest-24-Enoyl Coenzyme A [peroxisome] + Hydrogen Peroxide [peroxisome] | several | - | Acox2 | -
Acyl Coenzyme A Oxidase | 25(S)-Trihydroxycoprostanoyl Coenzyme A [peroxisome] + Oxygen [peroxisome] + 5.60607 prot_A2A848 [cytoplasm] -> 3Alpha,7Alpha,12Alpha-Trihydroxy-5Beta-Cholest-24-Enoyl Coenzyme A [peroxisome] + Hydrogen Peroxide [peroxisome] | several | - | Acox1 | -
Hydrolysis of Tetradecadienoyl Coenzyme A to Cis-5, 8-Tetradecadienoic Acid | H2O + 0.910841 prot_standard + Tetradecadienoyl Coenzyme A -> CoA + H+ + Cia-5,8, Tetradecadienoic Acid | cytoplasm | - | - | -
(5-Glutamyl)-peptide:amino-acid 5-glutamyltransferase Arachidonic acid metabolism EC:2.3.2.2 | H2O + Leukotriene C4 + 0.00155933 prot_A0A087WNR3 -> L-Glutamate + Leukotriene D4 | cytoplasm | 3.4.19.14 | Ggt5 | -
(5-Glutamyl)-peptide:amino-acid 5-glutamyltransferase Arachidonic acid metabolism EC:2.3.2.2 (reversible) | L-Glutamate + Leukotriene D4 + 0.00155933 prot_A0A087WNR3 -> H2O + Leukotriene C4 | cytoplasm | 3.4.19.14 | Ggt5 | -
(5-Glutamyl)-peptide:amino-acid 5-glutamyltransferase Arachidonic acid metabolism EC:2.3.2.2 | H2O + Leukotriene C4 + 0.0139438 prot_D3YVX1 -> L-Glutamate + Leukotriene D4 | cytoplasm | 3.4.19.14 | Ggt1 | -
(5-Glutamyl)-peptide:amino-acid 5-glutamyltransferase Arachidonic acid metabolism EC:2.3.2.2 (reversible) | L-Glutamate + Leukotriene D4 + 0.0120728 prot_D3YVX1 -> H2O + Leukotriene C4 | cytoplasm | 3.4.19.14 | Ggt1 | -
(5-Glutamyl)-peptide:amino-acid 5-glutamyltransferase Arachidonic acid metabolism EC:2.3.2.2 | H2O + Leukotriene C4 + 0.310606 prot_A2AQN2 -> L-Glutamate + Leukotriene D4 | cytoplasm | 3.4.19.14 | Ggt7 | -
(5-Glutamyl)-peptide:amino-acid 5-glutamyltransferase Arachidonic acid metabolism EC:2.3.2.2 (reversible) | L-Glutamate + Leukotriene D4 + 0.272829 prot_A2AQN2 -> H2O + Leukotriene C4 | cytoplasm | 3.4.19.14 | Ggt7 | -
(5-Glutamyl)-peptide:amino-acid 5-glutamyltransferase Arachidonic acid metabolism EC:2.3.2.2 | H2O + Leukotriene C4 + 0.0121466 prot_A7DTG9 -> L-Glutamate + Leukotriene D4 | cytoplasm | 3.4.19.14 | Ggt6 | -
(5-Glutamyl)-peptide:amino-acid 5-glutamyltransferase Arachidonic acid metabolism EC:2.3.2.2 (reversible) | L-Glutamate + Leukotriene D4 + 0.0105168 prot_A7DTG9 -> H2O + Leukotriene C4 | cytoplasm | 3.4.19.14 | Ggt6 | -
(5-Glutamyl)-peptide:amino-acid 5-glutamyltransferase Arachidonic acid metabolism EC:2.3.2.2 | H2O + Leukotriene C4 + 0.00155933 prot_A0A087WNR3 -> L-Glutamate + Leukotriene D4 | cytoplasm | 3.4.19.14 | Ggt5 | -
(5-Glutamyl)-peptide:amino-acid 5-glutamyltransferase Arachidonic acid metabolism EC:2.3.2.2 (reversible) | L-Glutamate + Leukotriene D4 + 0.00155933 prot_A0A087WNR3 -> H2O + Leukotriene C4 | cytoplasm | 3.4.19.14 | Ggt5 | -
(5-Glutamyl)-peptide:amino-acid 5-glutamyltransferase Arachidonic acid metabolism EC:2.3.2.2 | H2O + Leukotriene C4 + 0.0139438 prot_D3YVX1 -> L-Glutamate + Leukotriene D4 | cytoplasm | 3.4.19.14 | Ggt1 | -
(5-Glutamyl)-peptide:amino-acid 5-glutamyltransferase Arachidonic acid metabolism EC:2.3.2.2 (reversible) | L-Glutamate + Leukotriene D4 + 0.0120728 prot_D3YVX1 -> H2O + Leukotriene C4 | cytoplasm | 3.4.19.14 | Ggt1 | -
(5-Glutamyl)-peptide:amino-acid 5-glutamyltransferase Arachidonic acid metabolism EC:2.3.2.2 | H2O + Leukotriene C4 + 0.310606 prot_A2AQN2 -> L-Glutamate + Leukotriene D4 | cytoplasm | 3.4.19.14 | Ggt7 | -
(5-Glutamyl)-peptide:amino-acid 5-glutamyltransferase Arachidonic acid metabolism EC:2.3.2.2 (reversible) | L-Glutamate + Leukotriene D4 + 0.272829 prot_A2AQN2 -> H2O + Leukotriene C4 | cytoplasm | 3.4.19.14 | Ggt7 | -
(5-Glutamyl)-peptide:amino-acid 5-glutamyltransferase Arachidonic acid metabolism EC:2.3.2.2 | H2O + Leukotriene C4 + 0.0101346 prot_A7DTG9 + 0.0139438 prot_D3YVX1 -> L-Glutamate + Leukotriene D4 | cytoplasm | 3.4.19.14 | Ggt6 and Ggt1 | -
(5-Glutamyl)-peptide:amino-acid 5-glutamyltransferase Arachidonic acid metabolism EC:2.3.2.2 (reversible) | L-Glutamate + Leukotriene D4 + 0.00877476 prot_A7DTG9 + 0.0120728 prot_D3YVX1 -> H2O + Leukotriene C4 | cytoplasm | 3.4.19.14 | Ggt6 and Ggt1 | -
Boundary reactions, extracellular, leaves the system: Decanoate (N-C10:0); Cis,Cis-11,14-Eicosadienoic Acid.
Boundary reactions, cytoplasm, closed by default: Decenoyl Coenzyme A; Octenoyl Coenzyme A; Trans-Dodec-2-Enoyl Coenzyme A; Decadienoyl Coenzyme A; Octadecenoyl Coenzyme A; Tetradecadienoyl Coenzyme A; Tetradecenoyl Coenzyme A.